One subsystem of YT_bin_22_pep (JianfengLiu1/Biohydrogen_GEMs_iMeta), a genome-scale metabolic model of an organism or community that the file does not name: 15 reactions and 3 genes.
The model file names no subsystems; reactions are grouped by the subsystem or pathway that their identifiers have in BiGG, VMH, KEGG or MetaCyc, so a group may be only a fragment of its pathway.

- L alaninylhistidine [periplasm] + ATP [cytosol] + H2O [cytosol] → ADP [cytosol] + L alaninylhistidine [cytosol] + H+ [cytosol] + Phosphate [cytosol]. L Alaninylhistidine  Ala His  transport via ABC system  periplasm, encoded by YT_bin_22_GM003250 and YT_bin_22_GM003251.
- L alaninylleucine [periplasm] + ATP [cytosol] + H2O [cytosol] → ADP [cytosol] + L alaninylleucine [cytosol] + H+ [cytosol] + Phosphate [cytosol]. L Alaninylleucine  Ala Leu  transport via ABC system  periplasm, encoded by YT_bin_22_GM003250 and YT_bin_22_GM003251.
- L alaninylthreonine [periplasm] + ATP [cytosol] + H2O [cytosol] → ADP [cytosol] + L alaninylthreonine [cytosol] + H+ [cytosol] + Phosphate [cytosol]. L Alaninylthreonine  Ala thr  transport via ABC system  periplasm, encoded by YT_bin_22_GM003250 and YT_bin_22_GM003251.
- L alaninyltryptophan [periplasm] + ATP [cytosol] + H2O [cytosol] → ADP [cytosol] + L alaninyltryptophan [cytosol] + H+ [cytosol] + Phosphate [cytosol]. L Alaninyltryptophan  Ala Trp  transport via ABC system  periplasm, encoded by YT_bin_22_GM003250 and YT_bin_22_GM003251.
- ATP [cytosol] + L glycinylglutamine [periplasm] + H2O [cytosol] → ADP [cytosol] + L glycinylglutamine [cytosol] + H+ [cytosol] + Phosphate [cytosol]. L Glycinylglutamine  Gly Gln  transport via ABC system  periplasm, encoded by YT_bin_22_GM003250 and YT_bin_22_GM003251.
- ATP [cytosol] + L glycinylglutamate [periplasm] + H2O [cytosol] → ADP [cytosol] + L glycinylglutamate [cytosol] + H+ [cytosol] + Phosphate [cytosol]. L Glycinylglutamate  Gly Glu  transport via ABC system  periplasm, encoded by YT_bin_22_GM003250 and YT_bin_22_GM003251.
- ATP [cytosol] + Glycylglycine [periplasm] + H2O [cytosol] → ADP [cytosol] + Glycylglycine [cytosol] + H+ [cytosol] + Phosphate [cytosol]. L Glycinilglycine  Gly Gly  transport via ABC system  periplasm, encoded by YT_bin_22_GM003250 and YT_bin_22_GM003251.
- ATP [cytosol] + L Glycinylmethionine [periplasm] + H2O [cytosol] → ADP [cytosol] + L Glycinylmethionine [cytosol] + H+ [cytosol] + Phosphate [cytosol]. L Glycinylmethionine  Gly Met  transport via ABC system  periplasm, encoded by YT_bin_22_GM003250 and YT_bin_22_GM003251.
- ATP [cytosol] + Glycylphenylalanine [periplasm] + H2O [cytosol] → ADP [cytosol] + Glycylphenylalanine [cytosol] + H+ [cytosol] + Phosphate [cytosol]. L Glycinilphenylalanin  Gly Phe  transport via ABC system  periplasm, encoded by YT_bin_22_GM003250 and YT_bin_22_GM003251.
- ATP [cytosol] + L glycinylserine [periplasm] + H2O [cytosol] → ADP [cytosol] + L glycinylserine [cytosol] + H+ [cytosol] + Phosphate [cytosol]. L Glycinylserine  Gly Ser  transport via ABC system  periplasm, encoded by YT_bin_22_GM003250 and YT_bin_22_GM003251.
- ATP [cytosol] + H2O [cytosol] + L-Homocysteine [periplasm] → ADP [cytosol] + H+ [cytosol] + L-Homocysteine [cytosol] + Phosphate [cytosol]. L hcys L transport via ABC system  periplasm, no gene assigned.
- ATP [cytosol] + H2O [cytosol] + L histidinylglycine [periplasm] → ADP [cytosol] + H+ [cytosol] + L histidinylglycine [cytosol] + Phosphate [cytosol]. L Histidinylglycine  His Gly  transport via ABC system  periplasm, encoded by YT_bin_22_GM003250 and YT_bin_22_GM003251.
- ATP [cytosol] + H2O [cytosol] + L histidinylhistidine [periplasm] → ADP [cytosol] + H+ [cytosol] + L histidinylhistidine [cytosol] + Phosphate [cytosol]. L Histidinylhistidine  His His  transport via ABC system  periplasm, encoded by YT_bin_22_GM003250 and YT_bin_22_GM003251.
- ATP [cytosol] + H2O [cytosol] + Leucylleucine [periplasm] → ADP [cytosol] + H+ [cytosol] + Leucylleucine [cytosol] + Phosphate [cytosol]. L leucylleucine  leuleu  transport via ABC system  periplasm, encoded by YT_bin_22_GM003250 and YT_bin_22_GM003251.
- ATP [cytosol] + H2O [cytosol] + Phenylacetaldehyde [periplasm] → ADP [cytosol] + H+ [cytosol] + Phenylacetaldehyde [cytosol] + Phosphate [cytosol]. Phenylacetaldehyde transport via ABC system  periplasm, encoded by YT_bin_22_GM003391.

Genes: YT_bin_22_GM003250, YT_bin_22_GM003251, YT_bin_22_GM003391

Subsystem: Transport, ABC system